One subsystem of AGORA2 Escherichia coli MS 69 1, a genome-scale metabolic model of Escherichia coli MS 69 1, version 2.01: 3 reactions and 3 genes.

- ATP + Dimethylallyl diphosphate + H+ <-> Isopentenyladenosine-5-triphosphate + Diphosphate in the cytosol. 2-Isopentenyl-diphosphate:ATP delta2-isopentenyltransferase, encoded by HMPREF9534_RS12345 or WP_000764731.1.
- O-Acetyl-L-serine + trans-Zeatin <-> Acetate + H+ + Lupinate in the cytosol. O-Acetyl-L-serine acetate-lyase (adding N6-substituted adenine), encoded by WP_001082228.1.
- ADP + Dimethylallyl diphosphate + H+ <-> Isopnetenyladenosine-5-diphosphate + Diphosphate in the cytosol. 2-Isopentenyl-diphosphate:ADP delta2-isopentenyltransferase, encoded by WP_000764731.1 or HMPREF9534_RS12345.

Subsystem: Zeatin biosynthesis